Pathway: Microbial metabolism in diverse environments - Rhodopirellula baltica (part 2 of 2)
KEGG pathway rba01120
Organism: Rhodopirellula baltica (Prokaryotes > Bacteria > Planctomycetota > Rhodopirellula)
Genes are placed on KEGG's reference pathway by orthology. The organism may not use every step.

Further reactions:
- Pyruvate <=> Acetyl-CoA. Pyruvate + CoA + NAD+ <=> Acetyl-CoA + CO2 + NADH + H+ (R00209, EC 1.2.1.104). Catalysed by pyruvate dehydrogenase E1 component: RB3424; dihydrolipoyl dehydrogenase: lpd (RB1231), dldH (RB2718); pyruvate dehydrogenase E2 component (dihydrolipoyllysine-residue acetyltransferase): aceF (RB3423).
- Succinate semialdehyde <=> Succinate. Succinate semialdehyde + NAD+ + H2O <=> Succinate + NADH + H+ (R00713, EC 1.2.1.16). Catalysed by succinate-semialdehyde dehydrogenase / glutarate-semialdehyde dehydrogenase: gabD.
- Succinate semialdehyde <=> Succinate. Succinate semialdehyde + NADP+ + H2O <=> Succinate + NADPH + H+ (R00714, EC 1.2.1.16, 1.2.1.79). Catalysed by succinate-semialdehyde dehydrogenase / glutarate-semialdehyde dehydrogenase: gabD.
- Adipate semialdehyde <=> Adipate. Adipate semialdehyde + NADP+ + H2O <=> Adipate + NADPH + H+ (R05099, EC 1.2.1.4). Catalysed by NADP-dependent aldehyde dehydrogenase: RB1887.
- L-Glutamate <=> L-Glutamine. 2 L-Glutamate + NADP+ <=> L-Glutamine + 2-Oxoglutarate + NADPH + H+ (R00114, EC 1.4.1.13). Catalysed by glutamate synthase (NADPH) large chain: gltB; glutamate synthase (NADPH) small chain: gltD.
- L-Glutamate <=> 2-Oxoglutarate. L-Glutamate + NAD+ + H2O <=> 2-Oxoglutarate + Ammonia + NADH + H+ (R00243, EC 1.4.1.3). Catalysed by glutamate dehydrogenase (NAD(P)+): gdhA.
- 2-Oxoglutarate <=> Succinyl-CoA. 2-Oxoglutarate + CoA + NAD+ <=> Succinyl-CoA + CO2 + NADH + H+ (R08549, EC 1.2.1.105). Catalysed by 2-oxoglutarate dehydrogenase E1 component: kdgA (RB9078); dihydrolipoyl dehydrogenase: lpd, dldH; 2-oxoglutarate dehydrogenase E2 component (dihydrolipoamide succinyltransferase): sucB (RB9215).
- L-Glutamate <=> L-Glutamyl-tRNA(Glu). tRNA(Glu) + L-Glutamate + ATP <=> L-Glutamyl-tRNA(Glu) + Diphosphate + AMP (R05578, EC 6.1.1.17). Catalysed by glutamyl-tRNA synthetase: RB13261, gltX (RB7600).
- L-Glutamyl-tRNA(Glu) <=> (S)-4-Amino-5-oxopentanoate. L-Glutamyl-tRNA(Glu) + NADPH + H+ <=> (S)-4-Amino-5-oxopentanoate + tRNA(Glu) + NADP+ (R04109, EC 1.2.1.70). Catalysed by glutamyl-tRNA reductase: hemA (RB9848).
- (S)-4-Amino-5-oxopentanoate <=> 5-Aminolevulinate. 5-Aminolevulinate <=> (S)-4-Amino-5-oxopentanoate (R02272, EC 5.4.3.8). Catalysed by glutamate-1-semialdehyde 2,1-aminomutase: hemL (RB6831).
- 5-Aminolevulinate <=> Porphobilinogen. 2 5-Aminolevulinate <=> Porphobilinogen + 2 H2O (R00036, EC 4.2.1.24). Catalysed by porphobilinogen synthase: RB1856.
- Porphobilinogen <=> Hydroxymethylbilane. 4 Porphobilinogen + H2O <=> Hydroxymethylbilane + 4 Ammonia (R00084, EC 2.5.1.61). Catalysed by hydroxymethylbilane synthase: hemC (RB6828).
- Hydroxymethylbilane <=> Uroporphyrinogen III. Hydroxymethylbilane <=> Uroporphyrinogen III + H2O (R03165, EC 4.2.1.75). Catalysed by uroporphyrinogen III methyltransferase / synthase: hemD (RB7020).
- Uroporphyrinogen III <=> Precorrin 2. 2 S-Adenosyl-L-methionine + Uroporphyrinogen III <=> 2 S-Adenosyl-L-homocysteine + Precorrin 2 (R03194, EC 2.1.1.107). Catalysed by uroporphyrinogen III methyltransferase / synthase: hemD.
- 3-Phospho-D-glycerate <=> 3-Phosphonooxypyruvate. 3-Phospho-D-glycerate + NAD+ <=> 3-Phosphonooxypyruvate + NADH + H+ (R01513, EC 1.1.1.95). Catalysed by D-3-phosphoglycerate dehydrogenase / 2-oxoglutarate reductase: serA (RB6248).
- D-Fructose 6-phosphate <=> D-Erythrose 4-phosphate. D-Fructose 6-phosphate + Orthophosphate <=> Acetyl phosphate + D-Erythrose 4-phosphate + H2O (R00761, EC 4.1.2.22). Catalysed by xylulose-5-phosphate/fructose-6-phosphate phosphoketolase: RB4903.
- D-Fructose 6-phosphate <=> D-Fructose 1,6-bisphosphate. Diphosphate + D-Fructose 6-phosphate <=> Orthophosphate + D-Fructose 1,6-bisphosphate (R00764, EC 2.7.1.90). Catalysed by diphosphate-dependent phosphofructokinase: pfk (RB10591); ATP-dependent phosphofructokinase / diphosphate-dependent phosphofructokinase: pfkA.
- D-Ribose 5-phosphate <=> 5-Phospho-alpha-D-ribose 1-diphosphate. ATP + D-Ribose 5-phosphate <=> AMP + 5-Phospho-alpha-D-ribose 1-diphosphate (R01049, EC 2.7.6.1). Catalysed by ribose-phosphate pyrophosphokinase: prsA (RB6844).
- L-Serine <=> O-Acetyl-L-serine. L-Serine + Acetyl-CoA <=> O-Acetyl-L-serine + CoA (R00586, EC 2.3.1.30). Catalysed by serine O-acetyltransferase: RB5098.
- Hydrogen sulfide + O-Acetyl-L-serine <=> Acetate + L-Cysteine. O-Acetyl-L-serine + Hydrogen sulfide <=> L-Cysteine + Acetate (R00897, EC 2.5.1.47). Catalysed by cysteine synthase: cysM (RB10170), cysK (RB6932).
- L-Serine <=> 5,10-Methylenetetrahydromethanopterin. L-Serine + 5,6,7,8-Tetrahydromethanopterin <=> 5,10-Methylenetetrahydromethanopterin + Glycine + H2O (R09099, EC 2.1.2.1). Catalysed by glycine hydroxymethyltransferase: glyA.
- 5,10-Methylenetetrahydromethanopterin <=> 5,10-Methenyltetrahydromethanopterin. 5,10-Methylenetetrahydromethanopterin + NADP+ <=> 5,10-Methenyltetrahydromethanopterin + NADPH (R08059, EC 1.5.1.-). Catalysed by methylenetetrahydrofolate/methylenetetrahydromethanopterin dehydrogenase (NADP+): mtdA.
- 2-Phospho-D-glycerate <=> 3-Phospho-D-glycerate (R01518, EC 5.4.2.11, 5.4.2.12). Catalysed by 2,3-bisphosphoglycerate-dependent phosphoglycerate mutase: RB6467; 2,3-bisphosphoglycerate-independent phosphoglycerate mutase: pgm (RB8562); 2,3-bisphosphoglycerate-independent phosphoglycerate mutase: bcpC (RB8924).
- alpha-D-Glucose 6-phosphate <=> beta-D-Fructose 6-phosphate (R02740, EC 5.3.1.9). Catalysed by glucose-6-phosphate isomerase: pgi.
- 4-Hydroxybenzoate <=> Phenol. 4-Hydroxybenzoate <=> Phenol + CO2 (R01238, EC 4.1.1.61). Catalysed by flavin prenyltransferase: ubiX (RB2750).
- 3,4-Dihydroxybenzoate <=> 3-Carboxy-cis,cis-muconate. 3,4-Dihydroxybenzoate + Oxygen <=> 3-Carboxy-cis,cis-muconate (R01631, EC 1.13.11.3). Catalysed by protocatechuate 3,4-dioxygenase, beta subunit: pcxB (RB7678).
- Formylmethanofuran <=> Formate. Formylmethanofuran + H2O <=> Formate + Methanofuran (R08060, EC 1.2.7.12). Catalysed by formylmethanofuran dehydrogenase subunit A: fwdA; formylmethanofuran dehydrogenase subunit C: fwdC.
- Formaldehyde <=> Formate. Formaldehyde + NAD+ + H2O <=> Formate + NADH + H+ (R00604, EC 1.2.1.46). Catalysed by glutathione-independent formaldehyde dehydrogenase: fdh (RB2373).
- Formaldehyde <=> 5,10-Methylenetetrahydromethanopterin. 5,6,7,8-Tetrahydromethanopterin + Formaldehyde <=> 5,10-Methylenetetrahydromethanopterin + H2O (R08058, EC 4.2.1.147). Catalysed by 5,6,7,8-tetrahydromethanopterin hydro-lyase: fae (RB10297), fae (RB9338).
- Methylamine <=> N-Methyl-L-glutamate. Methylamine + L-Glutamate <=> Ammonia + N-Methyl-L-glutamate (R01586, EC 2.1.1.21). Catalysed by methylamine---glutamate N-methyltransferase subunit B: fwdC (RB5439).
- L-Aspartate 4-semialdehyde <=> (2S,4S)-4-Hydroxy-2,3,4,5-tetrahydrodipicolinate. L-Aspartate 4-semialdehyde + Pyruvate <=> (2S,4S)-4-Hydroxy-2,3,4,5-tetrahydrodipicolinate + H2O (R10147, EC 4.3.3.7). Catalysed by 4-hydroxy-tetrahydrodipicolinate synthase: dapA (RB2746).
- 3-Hydroxypimeloyl-CoA <=> 3-Oxopimeloyl-CoA. 3-Hydroxypimeloyl-CoA + NAD+ <=> 3-Oxopimeloyl-CoA + NADH + H+ (R05305, EC 1.1.1.35). Catalysed by 3-hydroxyacyl-CoA dehydrogenase / enoyl-CoA hydratase / 3-hydroxybutyryl-CoA epimerase / enoyl-CoA isomerase: faoA.
- D-Tagaturonate <=> D-Fructuronate (R11624, EC 5.1.2.7). Catalysed by tagaturonate epimerase: RB4129.
- Ammonia <=> L-Glutamine. ATP + L-Glutamate + Ammonia <=> ADP + Orthophosphate + L-Glutamine (R00253, EC 6.3.1.2). Catalysed by glutamine synthetase: glnII (RB7247).
- 3'-Phosphoadenylyl sulfate <=> Adenylyl sulfate. 3'-Phosphoadenylyl sulfate + H2O <=> Adenylyl sulfate + Orthophosphate (R00508, EC 3.1.3.7). Catalysed by bifunctional oligoribonuclease and PAP phosphatase NrnA: RB8284.
- O-Succinyl-L-homoserine + Hydrogen sulfide <=> L-Homocysteine + Succinate (R01288, EC 2.5.1.48). Catalysed by cystathionine gamma-synthase: metB (RB6442).
- D-Glucose 1-phosphate <=> UDP-glucose. UTP + D-Glucose 1-phosphate <=> Diphosphate + UDP-glucose (R00289, EC 2.7.7.9). Catalysed by UTP--glucose-1-phosphate uridylyltransferase: hasC (RB9094).
- UDP-glucose <=> UDP-glucuronate. UDP-glucose + H2O + 2 NAD+ <=> UDP-glucuronate + 2 NADH + 2 H+ (R00286, EC 1.1.1.22). Catalysed by UDPglucose 6-dehydrogenase: ugdH (RB1784).
- O-Phospho-L-serine <=> L-Serine. O-Phospho-L-serine + H2O <=> L-Serine + Orthophosphate (R00582, EC 3.1.3.3). Catalysed by phosphoserine phosphatase: serB (RB8037).
- (R)-Lactate <=> Pyruvate. (R)-Lactate + NAD+ <=> Pyruvate + NADH + H+ (R00704, EC 1.1.1.28). Catalysed by D-lactate dehydrogenase: ldhA (RB8859).
- Ethanol <=> Acetaldehyde. Ethanol + NADP+ <=> Acetaldehyde + NADPH + H+ (R00746, EC 1.1.1.2). Catalysed by alcohol/geraniol dehydrogenase (NADP+): yjgB (RB11151).
- D-Fructose 1-phosphate <=> Glycerone phosphate. D-Fructose 1-phosphate <=> Glycerone phosphate + D-Glyceraldehyde (R02568, EC 4.1.2.13). Catalysed by fructose-bisphosphate aldolase, class II: fba; fructose-bisphosphate aldolase, class I: fbaB.
- D-Glucose 1-phosphate <=> alpha-D-Glucose. D-Glucose 1-phosphate + H2O <=> alpha-D-Glucose + Orthophosphate (R00947, EC 3.1.3.10). Catalysed by glucose-1-phosphatase: RB12082.
- alpha-D-Glucose <=> beta-D-Glucose (R01602, EC 5.1.3.3). Catalysed by aldose 1-epimerase: galM (RB1220), galM (RB6537).
- beta-D-Glucose <=> D-Glucono-1,5-lactone. beta-D-Glucose + NAD+ <=> D-Glucono-1,5-lactone + NADH + H+ (R01520, EC 1.1.1.47). Catalysed by glucose 1-dehydrogenase: gdh (RB7294).
- D-Glucono-1,5-lactone <=> D-Gluconic acid. D-Glucono-1,5-lactone + H2O <=> D-Gluconic acid (R01519, EC 3.1.1.17). Catalysed by gluconolactonase: RB1022, gnl (RB12740), RB3234, gnl (RB5577).
- beta-D-Glucose <=> D-Glucono-1,5-lactone. beta-D-Glucose + NADP+ <=> D-Glucono-1,5-lactone + NADPH + H+ (R01521, EC 1.1.1.47). Catalysed by glucose 1-dehydrogenase: gdh.
- beta-D-Glucose <=> beta-D-Glucose 6-phosphate. ATP + beta-D-Glucose <=> ADP + beta-D-Glucose 6-phosphate (R01600, EC 2.7.1.2). Catalysed by glucokinase: RB1321, glcK (RB1629), glcK (RB3555).
- alpha-D-Glucose <=> alpha-D-Glucose 6-phosphate. ATP + alpha-D-Glucose <=> ADP + alpha-D-Glucose 6-phosphate (R01786, EC 2.7.1.2). Catalysed by glucokinase: RB1321, glcK.
- D-Glucose 1-phosphate <=> alpha-D-Glucose 6-phosphate (R00959, EC 5.4.2.2). Catalysed by phosphoglucomutase: pmm (RB6061).
- Benzoyl phosphate <=> Benzoate. Benzoyl phosphate + H2O <=> Benzoate + Orthophosphate (R01421, EC 3.6.1.7). Catalysed by acylphosphatase: RB8840.
- Pyridoxamine <=> Pyridoxal. Pyridoxamine + H2O + Oxygen <=> Pyridoxal + Ammonia + Hydrogen peroxide (R01710, EC 1.4.3.5). Catalysed by pyridoxamine 5'-phosphate oxidase: pdxH (RB10006).
- Pyridoxine <=> Pyridoxal. Pyridoxine + Oxygen <=> Pyridoxal + Hydrogen peroxide (R01711, EC 1.4.3.5). Catalysed by pyridoxamine 5'-phosphate oxidase: pdxH.
- O-Phospho-L-homoserine <=> L-Threonine. O-Phospho-L-homoserine + H2O <=> L-Threonine + Orthophosphate (R01466, EC 4.2.3.1). Catalysed by threonine synthase: thrC (RB10894).
- L-Threonine <=> Glycine. L-Threonine <=> Glycine + Acetaldehyde (R00751, EC 4.1.2.48). Catalysed by threonine aldolase: gly1 (RB10307).
- L-Homoserine <=> L-Aspartate 4-semialdehyde. L-Homoserine + NAD+ <=> L-Aspartate 4-semialdehyde + NADH + H+ (R01773, EC 1.1.1.3). Catalysed by homoserine dehydrogenase: hom (RB8510).
- L-Homoserine <=> L-Aspartate 4-semialdehyde. L-Homoserine + NADP+ <=> L-Aspartate 4-semialdehyde + NADPH + H+ (R01775, EC 1.1.1.3). Catalysed by homoserine dehydrogenase: hom.
- L-Homoserine <=> O-Succinyl-L-homoserine. Succinyl-CoA + L-Homoserine <=> CoA + O-Succinyl-L-homoserine (R01777, EC 2.3.1.46). Catalysed by homoserine O-acetyltransferase/O-succinyltransferase: metX (RB8222).
- Pectate <=> 4-(4-Deoxy-alpha-D-gluc-4-enuronosyl)-D-galacturonate. Pectate <=> 4-(4-Deoxy-alpha-D-gluc-4-enuronosyl)-D-galacturonate + Pectate (R02361, EC 4.2.2.2). Catalysed by pectate lyase: RB5316.
- L-Rhamnose <=> L-Rhamnulose (R02437, EC 5.3.1.14). Catalysed by L-rhamnose isomerase: rhaA (RB678).
- L-Rhamnulose <=> L-Rhamnulose 1-phosphate. ATP + L-Rhamnulose <=> ADP + L-Rhamnulose 1-phosphate (R03014, EC 2.7.1.5). Catalysed by rhamnulokinase: RB5406.
- (S)-Lactate <=> Pyruvate. (S)-Lactate + NAD+ <=> Pyruvate + NADH + H+ (R00703, EC 1.1.1.27). Catalysed by L-lactate dehydrogenase: ldh (RB2566), ldh (RB856).
- epsilon-Caprolactone <=> 6-Hydroxyhexanoic acid. epsilon-Caprolactone + H2O <=> 6-Hydroxyhexanoic acid (R03751, EC 3.1.1.17). Catalysed by gluconolactonase: RB1022, gnl, RB3234.
- meso-2,6-Diaminoheptanedioate <=> L-Lysine. meso-2,6-Diaminoheptanedioate <=> L-Lysine + CO2 (R00451, EC 4.1.1.20). Catalysed by diaminopimelate decarboxylase: lysA (RB1538), RB4382, lysA (RB9188).
- L-Fuculose 1-phosphate <=> (S)-Lactaldehyde + Glycerone phosphate. L-Fuculose 1-phosphate <=> Glycerone phosphate + (S)-Lactaldehyde (R02262, EC 4.1.2.17). Catalysed by L-fuculose-phosphate aldolase: RB2568, fucA (RB681).
- D-Fructose <=> D-Fructose 1-phosphate. Protein N(pi)-phospho-L-histidine + D-Fructose <=> Protein histidine + D-Fructose 1-phosphate (R03232, EC 2.7.1.202). Catalysed by fructose PTS system EIIA component: fruA (RB8584).
- 2-Carboxy-2,5-dihydro-5-oxofuran-2-acetate <=> 2-Oxo-2,3-dihydrofuran-5-acetate. 2-Carboxy-2,5-dihydro-5-oxofuran-2-acetate <=> 2-Oxo-2,3-dihydrofuran-5-acetate + CO2 (R03470, EC 4.1.1.44). Catalysed by 4-carboxymuconolactone decarboxylase: RB7019.
- D-Allose 6-phosphate <=> D-Allulose 6-phosphate (R09030, EC 5.3.1.6). Catalysed by ribose 5-phosphate isomerase B: rpiB.
- Geraniol <=> Geranial. Geraniol + NADP+ <=> Geranial + NADPH + H+ (R03581, EC 1.1.1.183). Catalysed by alcohol/geraniol dehydrogenase (NADP+): yjgB.
- (2E)-5-Methylhexa-2,4-dienoyl-CoA <=> 3-Hydroxy-5-methylhex-4-enoyl-CoA. (2E)-5-Methylhexa-2,4-dienoyl-CoA + H2O <=> 3-Hydroxy-5-methylhex-4-enoyl-CoA (R08093, EC 4.2.1.17). Catalysed by 3-hydroxyacyl-CoA dehydrogenase / enoyl-CoA hydratase / 3-hydroxybutyryl-CoA epimerase / enoyl-CoA isomerase: faoA.
- 3-Hydroxy-5-methylhex-4-enoyl-CoA <=> 5-Methyl-3-oxo-4-hexenoyl-CoA. 3-Hydroxy-5-methylhex-4-enoyl-CoA + NAD+ <=> 5-Methyl-3-oxo-4-hexenoyl-CoA + NADH + H+ (R08094, EC 1.1.1.35). Catalysed by 3-hydroxyacyl-CoA dehydrogenase / enoyl-CoA hydratase / 3-hydroxybutyryl-CoA epimerase / enoyl-CoA isomerase: faoA.
- O-Phospho-L-serine <=> 3-Phosphonooxypyruvate. O-Phospho-L-serine + 2-Oxoglutarate <=> 3-Phosphonooxypyruvate + L-Glutamate (R04173, EC 2.6.1.52). Catalysed by phosphoserine aminotransferase: serC (RB6246).
- 2,3,4,5-Tetrahydrodipicolinate <=> (2S,4S)-4-Hydroxy-2,3,4,5-tetrahydrodipicolinate. 2,3,4,5-Tetrahydrodipicolinate + NAD+ + H2O <=> (2S,4S)-4-Hydroxy-2,3,4,5-tetrahydrodipicolinate + NADH + H+ (R04198, EC 1.17.1.8). Catalysed by 4-hydroxy-tetrahydrodipicolinate reductase: dapB (RB11959).
- 2,3,4,5-Tetrahydrodipicolinate <=> (2S,4S)-4-Hydroxy-2,3,4,5-tetrahydrodipicolinate. 2,3,4,5-Tetrahydrodipicolinate + NADP+ + H2O <=> (2S,4S)-4-Hydroxy-2,3,4,5-tetrahydrodipicolinate + NADPH + H+ (R04199, EC 1.17.1.8). Catalysed by 4-hydroxy-tetrahydrodipicolinate reductase: dapB.
- Protoanemonin <=> cis-Acetylacrylate. Protoanemonin + H2O <=> cis-Acetylacrylate (R05510, EC 3.1.1.45). Catalysed by carboxymethylenebutenolidase: RB11146, RB4286, RB745, RB8248.
- N-Succinyl-LL-2,6-diaminoheptanedioate <=> N-Succinyl-2-L-amino-6-oxoheptanedioate. N-Succinyl-LL-2,6-diaminoheptanedioate + 2-Oxoglutarate <=> N-Succinyl-2-L-amino-6-oxoheptanedioate + L-Glutamate (R04475, EC 2.6.1.17). Catalysed by acetylornithine/N-succinyldiaminopimelate aminotransferase: RB5984.
- cis-4-Carboxymethylenebut-2-en-4-olide <=> 2-Maleylacetate. cis-4-Carboxymethylenebut-2-en-4-olide + H2O <=> 2-Maleylacetate (R03893, EC 3.1.1.45). Catalysed by carboxymethylenebutenolidase: RB11146, RB4286, RB745, RB8248.
- Ethanol <=> Acetaldehyde. Ethanol + 2 Ferricytochrome c <=> 2 Ferrocytochrome c + Acetaldehyde + 2 H+ (R05198, EC 1.1.2.8). Catalysed by alcohol dehydrogenase (cytochrome c): RB12303.
- 2-Chloroethanol <=> Chloroacetaldehyde. 2-Chloroethanol + 2 Ferricytochrome c <=> Chloroacetaldehyde + 2 Ferrocytochrome c + 2 H+ (R05285, EC 1.1.2.8). Catalysed by alcohol dehydrogenase (cytochrome c): RB12303.
- Chloroacetaldehyde <=> Chloroacetic acid. Chloroacetaldehyde + NAD+ + H2O <=> Chloroacetic acid + NADH + H+ (R05286, EC 1.2.1.3). Catalysed by aldehyde dehydrogenase (NAD+): RB10172, RB683.
- Chloroacetic acid <=> Glycolate. Chloroacetic acid + H2O <=> Glycolate + Hydrochloric acid (R05287, EC 3.8.1.2). Catalysed by 2-haloacid dehalogenase: chd1 (RB4567).
- trans-3-Chloroallyl aldehyde <=> trans-3-Chloroacrylic acid. trans-3-Chloroallyl aldehyde + H2O <=> trans-3-Chloroacrylic acid + 2 H+ (R05237, EC 1.2.1.3). Catalysed by aldehyde dehydrogenase (NAD+): RB10172, RB683.
- cis-3-Chloroallyl aldehyde <=> cis-3-Chloroacrylic acid. cis-3-Chloroallyl aldehyde + H2O <=> cis-3-Chloroacrylic acid + 2 H+ (R05238, EC 1.2.1.3). Catalysed by aldehyde dehydrogenase (NAD+): RB10172, RB683.
- cis-2-Chloro-4-carboxymethylenebut-2-en-1,4-olide <=> 2-Chloromaleylacetate. cis-2-Chloro-4-carboxymethylenebut-2-en-1,4-olide + H2O <=> 2-Chloromaleylacetate (R05511, EC 3.1.1.45). Catalysed by carboxymethylenebutenolidase: RB11146, RB4286, RB745, RB8248.
- trans-4-Carboxymethylenebut-2-en-4-olide <=> 2-Maleylacetate. trans-4-Carboxymethylenebut-2-en-4-olide + H2O <=> 2-Maleylacetate (R06838, EC 3.1.1.45). Catalysed by carboxymethylenebutenolidase: RB11146, RB4286, RB745, RB8248.
- 2,5-Dichloro-carboxymethylenebut-2-en-4-olide <=> 2,5-Dichloro-4-oxohex-2-enedioate. 2,5-Dichloro-carboxymethylenebut-2-en-4-olide + H2O <=> 2,5-Dichloro-4-oxohex-2-enedioate (R06835, EC 3.1.1.45). Catalysed by carboxymethylenebutenolidase: RB11146, RB4286, RB745, RB8248.
- Trinitrotoluene <=> 4-Hydroxylamino-2,6-dinitrotoluene. Trinitrotoluene + 2 NADPH + 2 H+ <=> 4-Hydroxylamino-2,6-dinitrotoluene + 2 NADP+ + H2O (R08014, EC 1.-.-.-). Catalysed by N-ethylmaleimide reductase: RB11150.
- Trinitrotoluene <=> 4-Hydroxylamino-2,6-dinitrotoluene. Trinitrotoluene + 2 NADH + 2 H+ <=> 4-Hydroxylamino-2,6-dinitrotoluene + 2 NAD+ + H2O (R08017, EC 1.-.-.-). Catalysed by N-ethylmaleimide reductase: RB11150.
- Trinitrotoluene <=> 2-Hydroxylamino-4,6-dinitrotoluene. Trinitrotoluene + 2 NADH + 2 H+ <=> 2-Hydroxylamino-4,6-dinitrotoluene + 2 NAD+ + H2O (R08042, EC 1.-.-.-). Catalysed by N-ethylmaleimide reductase: RB11150.
- Nerol <=> cis-Citral. Nerol + NADP+ <=> cis-Citral + NADPH + H+ (R08083, EC 1.1.1.183). Catalysed by alcohol/geraniol dehydrogenase (NADP+): yjgB.
- 5-Fluoromuconolactone <=> 2-Maleylacetate. 5-Fluoromuconolactone + H2O <=> 2-Maleylacetate + Hydrofluoric acid (R08120, EC 3.1.1.45). Catalysed by carboxymethylenebutenolidase: RB11146, RB4286, RB745, RB8248.
- 4-Fluoromuconolactone <=> 2-Maleylacetate. 4-Fluoromuconolactone + H2O <=> 2-Maleylacetate + Hydrofluoric acid (R08121, EC 3.1.1.45). Catalysed by carboxymethylenebutenolidase: RB11146, RB4286, RB745, RB8248.
- L-Fucose <=> L-Fucono-1,5-lactone. L-Fucose + NAD+ <=> L-Fucono-1,5-lactone + NADH + H+ (R08926, EC 1.1.1.122). Catalysed by D-threo-aldose 1-dehydrogenase: fucO (RB5820).
- L-Fucono-1,5-lactone <=> L-Fuconate. L-Fucono-1,5-lactone + H2O <=> L-Fuconate (R10689, EC 3.1.1.120). Catalysed by L-fucono-1,5-lactonase: RB4440, RB9860.
- 2,3,5-Trichlorodienelactone <=> 2,3,5-Trichloromaleylacetate. 2,3,5-Trichlorodienelactone + H2O <=> 2,3,5-Trichloromaleylacetate (R09136, EC 3.1.1.45). Catalysed by carboxymethylenebutenolidase: RB11146, RB4286, RB745, RB8248.
- 3-Chloro-2-methyldienelactone <=> 3-Chloro-2-methylmaleylacetate. 3-Chloro-2-methyldienelactone + H2O <=> 3-Chloro-2-methylmaleylacetate (R09220, EC 3.1.1.45). Catalysed by carboxymethylenebutenolidase: RB11146, RB4286, RB745, RB8248.
- 2-Chloro-5-methyl-cis-dienelactone <=> 2-Chloro-5-methylmaleylacetate. 2-Chloro-5-methyl-cis-dienelactone + H2O <=> 2-Chloro-5-methylmaleylacetate (R09222, EC 3.1.1.45). Catalysed by carboxymethylenebutenolidase: RB11146, RB4286, RB745, RB8248.
- 1-Keto-D-chiro-inositol <=> 2,4,6/3,5-Pentahydroxycyclohexanone (R09952, EC 5.3.99.11). Catalysed by 2-keto-myo-inositol isomerase: lolI (RB9367).
- 2-Aminoethylphosphonate <=> Phosphonoacetaldehyde. 2-Aminoethylphosphonate + Oxygen + H2O <=> Phosphonoacetaldehyde + Ammonia + Hydrogen peroxide (R13389, EC 1.5.3.27). Catalysed by 2-(methylaminoethyl)phosphonate oxidase: RB5861.

Other genes on the map:
- RB3237: conserved hypothetical protein [K02431; EC 5.1.3.29]
- gcd (RB10002): glucose dehydrogenase Gcd [K22969; EC 1.1.1.47]

Modules complete in this genome:
- Pentose phosphate pathway (Pentose phosphate cycle) (M00004)
- Pentose phosphate pathway, oxidative phase, glucose-6P => ribulose-5P (M00006)
- Pentose phosphate pathway, non-oxidative phase, fructose-6P => ribose-5P (M00007)
- Assimilatory sulfate reduction, sulfate => H2S (M00176)
- Phosphate acetyltransferase-acetate kinase pathway, acetyl-CoA => acetate (M00579)
- CAM (Crassulacean acid metabolism), dark (M00168)
